lane122s000543_bin.1.p (franciscozorrilla/soil_auxo): Fatty acid synthesis
Organism: an organism or community that the file does not name
4 reactions and 4 genes.
The model file names no subsystems; reactions are grouped by the subsystem or pathway that their identifiers have in BiGG, VMH, KEGG or MetaCyc, so a group may be only a fragment of its pathway.

reaction | equation | compartment | EC | gene rule | PMID
Fatty acid biosynthesis (n-C14:1) | Dodecanoyl-ACP (n-C12:0ACP) + 2 H+ + Malonyl-[acyl-carrier protein] + NADPH -> Acyl carrier protein + CO2 + H2O + NADP+ + Cis-tetradec-7-enoyl-[acyl-carrier protein] (n-C14:1) | cytosol | - | NODE_4_length_354103_cov_152_175837_145 or (NODE_4_length_354103_cov_152_175837_145 and NODE_9_length_184793_cov_108_979623_31) | -
B-ketoacyl synthetase (octadecanoate) | Acetyl-CoA + 23 H+ + 8 Malonyl CoA + 16 NADPH -> 8 CO2 + 9 CoA + 7 H2O + 16 NADP+ + Octadecanoate (n-C18:0) | cytosol | 2.3.1.41 | NODE_4_length_354103_cov_152_175837_53 or (NODE_2_length_541724_cov_114_847661_436 and NODE_4_length_354103_cov_152_175837_53) | -
B-ketoacyl synthetase (n-C18:1) | Acetyl-CoA + 22 H+ + 8 Malonyl CoA + 15 NADPH -> 8 CO2 + 9 CoA + 7 H2O + 15 NADP+ + Octadecenoate (n-C18:1) | cytosol | - | NODE_4_length_354103_cov_152_175837_53 or (NODE_2_length_541724_cov_114_847661_436 and NODE_4_length_354103_cov_152_175837_53) | -
B-ketoacyl synthetase (n-C16:1) | Acetyl-CoA + 19 H+ + 7 Malonyl CoA + 13 NADPH -> 7 CO2 + 8 CoA + 6 H2O + Hexadecenoate (n-C16:1) + 13 NADP+ | cytosol | - | NODE_4_length_354103_cov_152_175837_53 or (NODE_2_length_541724_cov_114_847661_436 and NODE_4_length_354103_cov_152_175837_53) | -

Genes: NODE_4_length_354103_cov_152_175837_145, NODE_9_length_184793_cov_108_979623_31, NODE_4_length_354103_cov_152_175837_53, NODE_2_length_541724_cov_114_847661_436